Pathway: Methane metabolism - Yersinia pestis Harbin 35 (biovar Medievalis)
KEGG pathway yph00680
Organism: Yersinia pestis Harbin 35 (biovar Medievalis) (Prokaryotes > Bacteria > Enterobacteria > Yersinia)
The steps and any description are KEGG's general ones. This genome's genes are matched to them by orthology.
Class: Metabolism > Energy metabolism

[Serine biosynthesis, glycerate-3P => serine (module M00020, complete in this genome)]
(1) 3-Phospho-D-glycerate => 3-Phosphonooxypyruvate. 3-Phospho-D-glycerate + NAD+ <=> 3-Phosphonooxypyruvate + NADH + H+ (R01513, EC 1.1.1.95). Catalysed by D-3-phosphoglycerate dehydrogenase / 2-oxoglutarate reductase: YPC_2906, serA (YPC_0889).
(2) 3-Phosphonooxypyruvate => O-Phospho-L-serine. O-Phospho-L-serine + 2-Oxoglutarate <=> 3-Phosphonooxypyruvate + L-Glutamate (R04173, EC 2.6.1.52). Catalysed by phosphoserine aminotransferase: serC (YPC_2782).
(3) O-Phospho-L-serine => L-Serine. O-Phospho-L-serine + H2O <=> L-Serine + Orthophosphate (R00582, EC 3.1.3.3). Catalysed by phosphoserine phosphatase: serB (YPC_4148).

[Formaldehyde assimilation, xylulose monophosphate pathway (module M00344, partly present)]
(1) Formaldehyde => Glycerone. Reaction R01440. No gene is listed for this step.
(2) Glycerone => Glycerone phosphate. Reaction R01011. No gene is listed for this step.
(3) Glycerone phosphate <=> D-Fructose 1,6-bisphosphate. D-Fructose 1,6-bisphosphate <=> Glycerone phosphate + D-Glyceraldehyde 3-phosphate (R01068, EC 4.1.2.13). Catalysed by fructose-bisphosphate aldolase, class II: fbaA (YPC_0882), YPC_4465.
(4) D-Fructose 1,6-bisphosphate => D-Fructose 6-phosphate. D-Fructose 1,6-bisphosphate + H2O <=> D-Fructose 6-phosphate + Orthophosphate (R00762, EC 3.1.3.11). Catalysed by fructose-1,6-bisphosphatase II: YPC_0251; fructose-1,6-bisphosphatase I: fbp (YPC_0587).

[Further reactions]
  Glycine => L-Serine. 5,10-Methylenetetrahydrofolate + Glycine + H2O <=> Tetrahydrofolate + L-Serine (R00945, EC 2.1.2.1). Catalysed by glycine hydroxymethyltransferase: glyA (YPC_3105).
  2-Phospho-D-glycerate <=> Phosphoenolpyruvate. 2-Phospho-D-glycerate <=> Phosphoenolpyruvate + H2O (R00658, EC 4.2.1.11). Catalysed by enolase 1/2/3: eno (YPC_3700).
  Phosphoenolpyruvate => Oxaloacetate. Orthophosphate + Oxaloacetate <=> H2O + Phosphoenolpyruvate + CO2 (R00345, EC 4.1.1.31). Catalysed by phosphoenolpyruvate carboxylase: ppc (YPC_0287).
  Oxaloacetate => (S)-Malate. (S)-Malate + NAD+ <=> Oxaloacetate + NADH + H+ (R00342, EC 1.1.1.37). Catalysed by malate dehydrogenase: mdh (YPC_0582).
  Acetate <=> Acetyl phosphate. ATP + Acetate <=> ADP + Acetyl phosphate (R00315, EC 2.7.2.1). Catalysed by acetate kinase: ackA (YPC_1547).
  Acetyl phosphate <=> Acetyl-CoA. Acetyl-CoA + Orthophosphate <=> CoA + Acetyl phosphate (R00230, EC 2.3.1.8). Catalysed by phosphate acetyltransferase: pta (YPC_1545).
  Acetate <=> Acetyl-CoA. ATP + Acetate + CoA <=> AMP + Diphosphate + Acetyl-CoA (R00235, EC 6.2.1.1). Catalysed by acetyl-CoA synthetase: acs (YPC_0757).
  (2R)-3-Sulfolactate => 3-Sulfopyruvate. (2R)-3-Sulfolactate + NAD+ <=> 3-Sulfopyruvate + NADH + H+ (R07136, EC 1.1.1.37). Catalysed by malate dehydrogenase: mdh.
  D-Fructose 6-phosphate => D-Fructose 1,6-bisphosphate. ATP + D-Fructose 6-phosphate <=> ADP + D-Fructose 1,6-bisphosphate (R00756, EC 2.7.1.11). Catalysed by 6-phosphofructokinase 1: pfkA (YPC_0240).
  L-Serine => 5,10-Methylenetetrahydromethanopterin. L-Serine + 5,6,7,8-Tetrahydromethanopterin <=> 5,10-Methylenetetrahydromethanopterin + Glycine + H2O (R09099, EC 2.1.2.1). Catalysed by glycine hydroxymethyltransferase: glyA.
  2-Phospho-D-glycerate <=> 3-Phospho-D-glycerate (R01518, EC 5.4.2.11, 5.4.2.12). Catalysed by 2,3-bisphosphoglycerate-dependent phosphoglycerate mutase: gpmA (YPC_1188); 2,3-bisphosphoglycerate-independent phosphoglycerate mutase: YPC_0224; 2,3-bisphosphoglycerate-dependent phosphoglycerate mutase: ytjC (YPC_4135).
  Formate => CO2. Formate + NAD+ <=> H+ + CO2 + NADH (R00519, EC 1.17.1.9). Catalysed by formate dehydrogenase iron-sulfur subunit: fdoH (YPC_4574); formate dehydrogenase subunit gamma: fdoI (YPC_4573).
  CO2 => Formate. CO2 + Hydrogen <=> Formate (R12754, EC 1.17.98.5). Catalysed by formate dehydrogenase (hydrogenase) / hydrogen-dependent carbon dioxide reductase: fdhF (YPC_0658).
  Pyruvate => Phosphoenolpyruvate. ATP + Pyruvate + H2O <=> AMP + Phosphoenolpyruvate + Orthophosphate (R00199, EC 2.7.9.2). Catalysed by pyruvate, water dikinase: pps (YPC_2043).
  S-(Hydroxymethyl)glutathione => S-Formylglutathione. S-(Hydroxymethyl)glutathione + NAD+ <=> S-Formylglutathione + NADH + H+ (R06983, EC 1.1.1.284). Catalysed by S-(hydroxymethyl)glutathione dehydrogenase / alcohol dehydrogenase: YPC_2652.
  S-Formylglutathione => Formate. S-Formylglutathione + H2O <=> Formate + Glutathione (R00527, EC 3.1.2.12). Catalysed by S-formylglutathione hydrolase: YPC_2653.
  5,6,7,8-Tetrahydromethanopterin + Formaldehyde => 5,10-Methylenetetrahydromethanopterin. 5,6,7,8-Tetrahydromethanopterin + Formaldehyde <=> 5,10-Methylenetetrahydromethanopterin + H2O (R08058, EC 4.2.1.147). Catalysed by 5,6,7,8-tetrahydromethanopterin hydro-lyase: YPC_1667.

[Modules complete in this genome]
  Serine biosynthesis, glycerate-3P => serine (M00020)
